# Microbial metabolism in diverse environments - Pseudomonas lurida (part 3 of 3)
KEGG pathway pfx01120
Organism: Pseudomonas lurida (Prokaryotes > Bacteria > other Gammaproteobacteria > Pseudomonas)
Derived from the reference map by orthology, which does not show that the pathway is active here.

Further reactions
  2,4,6/3,5-Pentahydroxycyclohexanone <=> 3D-3,5/4-Trihydroxycyclohexane-1,2-dione. 2,4,6/3,5-Pentahydroxycyclohexanone <=> 3D-3,5/4-Trihydroxycyclohexane-1,2-dione + H2O (R02782, EC 4.2.1.44). Catalysed by inosose dehydratase: A7318_11620.
  3D-3,5/4-Trihydroxycyclohexane-1,2-dione <=> 5-Deoxy-D-glucuronate. 3D-3,5/4-Trihydroxycyclohexane-1,2-dione + H2O <=> 5-Deoxy-D-glucuronate (R08603, EC 3.7.1.22). Catalysed by 3D-(3,5/4)-trihydroxycyclohexane-1,2-dione acylhydrolase (decyclizing): A7318_11605.
  5-Deoxy-D-glucuronate <=> 2-Deoxy-5-keto-D-gluconic acid (R08503, EC 5.3.1.30). Catalysed by 5-deoxy-glucuronate isomerase: A7318_11615.
  2-Deoxy-5-keto-D-gluconic acid <=> 2-Deoxy-5-keto-D-gluconic acid 6-phosphate. 2-Deoxy-5-keto-D-gluconic acid + ATP <=> 2-Deoxy-5-keto-D-gluconic acid 6-phosphate + ADP (R05661, EC 2.7.1.92). Catalysed by 5-dehydro-2-deoxygluconokinase: A7318_11625.
  Pyridoxamine <=> Pyridoxal. Pyridoxamine + H2O + Oxygen <=> Pyridoxal + Ammonia + Hydrogen peroxide (R01710, EC 1.4.3.5). Catalysed by pyridoxamine 5'-phosphate oxidase: A7318_05855.
  Pyridoxine <=> Pyridoxal. Pyridoxine + Oxygen <=> Pyridoxal + Hydrogen peroxide (R01711, EC 1.4.3.5). Catalysed by pyridoxamine 5'-phosphate oxidase: A7318_05855.
  L-Homoserine <=> O-Phospho-L-homoserine. ATP + L-Homoserine <=> ADP + O-Phospho-L-homoserine (R01771, EC 2.7.1.39). Catalysed by phosphoserine / homoserine phosphotransferase: A7318_19890; homoserine kinase type II: A7318_27775.
  O-Phospho-L-homoserine <=> L-Threonine. O-Phospho-L-homoserine + H2O <=> L-Threonine + Orthophosphate (R01466, EC 4.2.3.1). Catalysed by threonine synthase: A7318_22265.
  L-Threonine <=> Glycine. L-Threonine <=> Glycine + Acetaldehyde (R00751, EC 4.1.2.48). Catalysed by threonine aldolase: A7318_20595, A7318_24995.
  L-Homoserine <=> L-Aspartate 4-semialdehyde. L-Homoserine + NAD+ <=> L-Aspartate 4-semialdehyde + NADH + H+ (R01773, EC 1.1.1.3). Catalysed by homoserine dehydrogenase: A7318_22260.
  L-Homoserine <=> L-Aspartate 4-semialdehyde. L-Homoserine + NADP+ <=> L-Aspartate 4-semialdehyde + NADPH + H+ (R01775, EC 1.1.1.3). Catalysed by homoserine dehydrogenase: A7318_22260.
  L-Homoserine <=> O-Succinyl-L-homoserine. Succinyl-CoA + L-Homoserine <=> CoA + O-Succinyl-L-homoserine (R01777, EC 2.3.1.46). Catalysed by homoserine O-acetyltransferase/O-succinyltransferase: A7318_25535.
  (S)-Lactaldehyde <=> (S)-Lactate. (S)-Lactaldehyde + NAD+ + H2O <=> (S)-Lactate + NADH + H+ (R01446, EC 1.2.1.22). Catalysed by lactaldehyde dehydrogenase / glycolaldehyde dehydrogenase: A7318_11915.
  L-Rhamnofuranose <=> L-Rhamnono-1,4-lactone. L-Rhamnofuranose + NAD+ <=> L-Rhamnono-1,4-lactone + NADH + H+ (R03942, EC 1.1.1.173). Catalysed by L-rhamnose 1-dehydrogenase: A7318_11935.
  L-Rhamnonate <=> 2-Dehydro-3-deoxy-L-rhamnonate. L-Rhamnonate <=> 2-Dehydro-3-deoxy-L-rhamnonate + H2O (R03774, EC 4.2.1.90). Catalysed by L-rhamnonate dehydratase: A7318_11905.
  N-Succinyl-LL-2,6-diaminoheptanedioate <=> LL-2,6-Diaminoheptanedioate. N-Succinyl-LL-2,6-diaminoheptanedioate + H2O <=> Succinate + LL-2,6-Diaminoheptanedioate (R02734, EC 3.5.1.18). Catalysed by succinyl-diaminopimelate desuccinylase: A7318_05515.
  LL-2,6-Diaminoheptanedioate <=> meso-2,6-Diaminoheptanedioate (R02735, EC 5.1.1.7). Catalysed by diaminopimelate epimerase: A7318_09000, A7318_14410, A7318_26390.
  meso-2,6-Diaminoheptanedioate <=> L-Lysine. meso-2,6-Diaminoheptanedioate <=> L-Lysine + CO2 (R00451, EC 4.1.1.20). Catalysed by diaminopimelate decarboxylase: A7318_26385.
  L-Fuculose 1-phosphate <=> (S)-Lactaldehyde + Glycerone phosphate. L-Fuculose 1-phosphate <=> Glycerone phosphate + (S)-Lactaldehyde (R02262, EC 4.1.2.17). Catalysed by L-fuculose-phosphate aldolase: A7318_06210.
  D-Fructose <=> D-Fructose 1-phosphate. Protein N(pi)-phospho-L-histidine + D-Fructose <=> Protein histidine + D-Fructose 1-phosphate (R03232, EC 2.7.1.202). Catalysed by fructose PTS system EIIBC or EIIC component: A7318_03410.
  2-Carboxy-2,5-dihydro-5-oxofuran-2-acetate <=> 3-Carboxy-cis,cis-muconate (R03307, EC 5.5.1.2). Catalysed by 3-carboxy-cis,cis-muconate cycloisomerase: A7318_06045, A7318_10465.
  2-Carboxy-2,5-dihydro-5-oxofuran-2-acetate <=> 2-Oxo-2,3-dihydrofuran-5-acetate. 2-Carboxy-2,5-dihydro-5-oxofuran-2-acetate <=> 2-Oxo-2,3-dihydrofuran-5-acetate + CO2 (R03470, EC 4.1.1.44). Catalysed by 4-carboxymuconolactone decarboxylase: A7318_03660, A7318_06055, A7318_13740.
  Geranoyl-CoA <=> 3-(4-Methylpent-3-en-1-yl)pent-2-enedioyl-CoA. ATP + Geranoyl-CoA + HCO3- <=> ADP + Orthophosphate + 3-(4-Methylpent-3-en-1-yl)pent-2-enedioyl-CoA (R03494, EC 6.4.1.5). Catalysed by geranyl-CoA carboxylase alpha subunit: A7318_18710; geranyl-CoA carboxylase beta subunit: A7318_18695.
  3-(4-Methylpent-3-en-1-yl)pent-2-enedioyl-CoA <=> 3-Hydroxy-3-(4-methylpent-3-en-1-yl)glutaryl-CoA. 3-Hydroxy-3-(4-methylpent-3-en-1-yl)glutaryl-CoA <=> 3-(4-Methylpent-3-en-1-yl)pent-2-enedioyl-CoA + H2O (R03493, EC 4.2.1.57). Catalysed by isohexenylglutaconyl-CoA hydratase: A7318_18705.
  3-Hydroxy-3-(4-methylpent-3-en-1-yl)glutaryl-CoA <=> 7-Methyl-3-oxo-6-octenoyl-CoA. 3-Hydroxy-3-(4-methylpent-3-en-1-yl)glutaryl-CoA <=> 7-Methyl-3-oxo-6-octenoyl-CoA + Acetate (R08090, EC 4.1.3.4). Catalysed by hydroxymethylglutaryl-CoA lyase: A7318_06250, A7318_16830.
  7-Methyl-3-oxo-6-octenoyl-CoA <=> 5-Methylhex-4-enoyl-CoA + Acetyl-CoA. 7-Methyl-3-oxo-6-octenoyl-CoA + CoA <=> 5-Methylhex-4-enoyl-CoA + Acetyl-CoA (R08091, EC 2.3.1.16). Catalysed by acetyl-CoA acyltransferase: fadA, A7318_18350.
  (2E)-5-Methylhexa-2,4-dienoyl-CoA <=> 3-Hydroxy-5-methylhex-4-enoyl-CoA. (2E)-5-Methylhexa-2,4-dienoyl-CoA + H2O <=> 3-Hydroxy-5-methylhex-4-enoyl-CoA (R08093, EC 4.2.1.17). Catalysed by enoyl-CoA hydratase: A7318_13320; 3-hydroxyacyl-CoA dehydrogenase / enoyl-CoA hydratase / 3-hydroxybutyryl-CoA epimerase: A7318_20155; 3-hydroxyacyl-CoA dehydrogenase / enoyl-CoA hydratase / 3-hydroxybutyryl-CoA epimerase / enoyl-CoA isomerase: A7318_06920.
  3-Hydroxy-5-methylhex-4-enoyl-CoA <=> 5-Methyl-3-oxo-4-hexenoyl-CoA. 3-Hydroxy-5-methylhex-4-enoyl-CoA + NAD+ <=> 5-Methyl-3-oxo-4-hexenoyl-CoA + NADH + H+ (R08094, EC 1.1.1.35). Catalysed by 3-hydroxyacyl-CoA dehydrogenase / enoyl-CoA hydratase / 3-hydroxybutyryl-CoA epimerase: A7318_20155; 3-hydroxyacyl-CoA dehydrogenase / enoyl-CoA hydratase / 3-hydroxybutyryl-CoA epimerase / enoyl-CoA isomerase: A7318_06920.
  5-Methyl-3-oxo-4-hexenoyl-CoA <=> 3-Methylcrotonyl-CoA. 5-Methyl-3-oxo-4-hexenoyl-CoA + CoA <=> 3-Methylcrotonyl-CoA + Acetyl-CoA (R08095, EC 2.3.1.16). Catalysed by acetyl-CoA acyltransferase: fadA, A7318_18350.
  2-Aminoethylphosphonate <=> Phosphonoacetaldehyde. 2-Aminoethylphosphonate + Pyruvate <=> Phosphonoacetaldehyde + L-Alanine (R04152, EC 2.6.1.37). Catalysed by 2-aminoethylphosphonate-pyruvate transaminase: A7318_16700.
  O-Phospho-L-serine <=> 3-Phosphonooxypyruvate. O-Phospho-L-serine + 2-Oxoglutarate <=> 3-Phosphonooxypyruvate + L-Glutamate (R04173, EC 2.6.1.52). Catalysed by phosphoserine aminotransferase: A7318_07250.
  2,3,4,5-Tetrahydrodipicolinate <=> (2S,4S)-4-Hydroxy-2,3,4,5-tetrahydrodipicolinate. 2,3,4,5-Tetrahydrodipicolinate + NAD+ + H2O <=> (2S,4S)-4-Hydroxy-2,3,4,5-tetrahydrodipicolinate + NADH + H+ (R04198, EC 1.17.1.8). Catalysed by 4-hydroxy-tetrahydrodipicolinate reductase: A7318_23090.
  2,3,4,5-Tetrahydrodipicolinate <=> (2S,4S)-4-Hydroxy-2,3,4,5-tetrahydrodipicolinate. 2,3,4,5-Tetrahydrodipicolinate + NADP+ + H2O <=> (2S,4S)-4-Hydroxy-2,3,4,5-tetrahydrodipicolinate + NADPH + H+ (R04199, EC 1.17.1.8). Catalysed by 4-hydroxy-tetrahydrodipicolinate reductase: A7318_23090.
  3-Chloro-cis,cis-muconate <=> Protoanemonin. 3-Chloro-cis,cis-muconate <=> Protoanemonin + Hydrochloric acid + CO2 (R05390, EC 5.5.1.1). Catalysed by muconate cycloisomerase: A7318_21375.
  Protoanemonin <=> cis-Acetylacrylate. Protoanemonin + H2O <=> cis-Acetylacrylate (R05510, EC 3.1.1.45). Catalysed by carboxymethylenebutenolidase: A7318_12110.
  2,3,4,5-Tetrahydrodipicolinate <=> N-Succinyl-2-L-amino-6-oxoheptanedioate. Succinyl-CoA + 2,3,4,5-Tetrahydrodipicolinate + H2O <=> CoA + N-Succinyl-2-L-amino-6-oxoheptanedioate (R04365, EC 2.3.1.117). Catalysed by 2,3,4,5-tetrahydropyridine-2,6-dicarboxylate N-succinyltransferase: A7318_05540.
  N-Succinyl-LL-2,6-diaminoheptanedioate <=> N-Succinyl-2-L-amino-6-oxoheptanedioate. N-Succinyl-LL-2,6-diaminoheptanedioate + 2-Oxoglutarate <=> N-Succinyl-2-L-amino-6-oxoheptanedioate + L-Glutamate (R04475, EC 2.6.1.17). Catalysed by acetylornithine/N-succinyldiaminopimelate aminotransferase: A7318_07155, A7318_24775; N-succinyldiaminopimelate aminotransferase: A7318_05560.
  cis-4-Carboxymethylenebut-2-en-4-olide <=> 2-Maleylacetate. cis-4-Carboxymethylenebut-2-en-4-olide + H2O <=> 2-Maleylacetate (R03893, EC 3.1.1.45). Catalysed by carboxymethylenebutenolidase: A7318_12110.
  Chloroacetic acid <=> Glycolate. Chloroacetic acid + H2O <=> Glycolate + Hydrochloric acid (R05287, EC 3.8.1.2, 3.8.1.3). Catalysed by 2-haloacid dehalogenase: A7318_07145, A7318_13510; haloacetate dehalogenase: A7318_08715.
  4-Methylmuconolactone <=> 3-Methyl-cis,cis-hexadienedioate (R05300, EC 5.5.1.1). Catalysed by muconate cycloisomerase: A7318_21375.
  trans-3-Chloro-2-propene-1-ol <=> trans-3-Chloroallyl aldehyde. trans-3-Chloro-2-propene-1-ol + NAD+ <=> trans-3-Chloroallyl aldehyde + NADH + H+ (R05233, EC 1.1.1.1). Catalysed by alcohol dehydrogenase: A7318_17605; S-(hydroxymethyl)glutathione dehydrogenase / alcohol dehydrogenase: A7318_05695; alcohol dehydrogenase: A7318_06225.
  cis-3-Chloro-2-propene-1-ol <=> cis-3-Chloroallyl aldehyde. cis-3-Chloro-2-propene-1-ol + NAD+ <=> cis-3-Chloroallyl aldehyde + NADH + H+ (R05234, EC 1.1.1.1). Catalysed by alcohol dehydrogenase: A7318_17605; S-(hydroxymethyl)glutathione dehydrogenase / alcohol dehydrogenase: A7318_05695; alcohol dehydrogenase: A7318_06225.
  Benzoylacetyl-CoA <=> Benzoyl-CoA. Benzoylacetyl-CoA + CoA <=> Benzoyl-CoA + Acetyl-CoA (R05506, EC 2.3.1.16). Catalysed by acetyl-CoA acyltransferase: fadA, A7318_18350.
  4-Chlorocatechol <=> 3-Chloro-cis,cis-muconate. 4-Chlorocatechol + Oxygen <=> 3-Chloro-cis,cis-muconate (R04258, EC 1.13.11.1). Catalysed by catechol 1,2-dioxygenase: A7318_21385.
  cis-2-Chloro-4-carboxymethylenebut-2-en-1,4-olide <=> 2-Chloromaleylacetate. cis-2-Chloro-4-carboxymethylenebut-2-en-1,4-olide + H2O <=> 2-Chloromaleylacetate (R05511, EC 3.1.1.45). Catalysed by carboxymethylenebutenolidase: A7318_12110.
  trans-4-Carboxymethylenebut-2-en-4-olide <=> 2-Maleylacetate. trans-4-Carboxymethylenebut-2-en-4-olide + H2O <=> 2-Maleylacetate (R06838, EC 3.1.1.45). Catalysed by carboxymethylenebutenolidase: A7318_12110.
  N-Cyclohexylformamide <=> Cyclohexyl isocyanide. N-Cyclohexylformamide <=> Cyclohexyl isocyanide + H2O (R05771, EC 4.2.1.103). Catalysed by cyclohexyl-isocyanide hydratase: A7318_08895.
  1-Hydroxy-2-naphthoate <=> Naphthalene-1,2-diol. 1-Hydroxy-2-naphthoate + NADH + H+ + Oxygen <=> Naphthalene-1,2-diol + CO2 + NAD+ + H2O (R05632, EC 1.14.13.1). Catalysed by salicylate hydroxylase: A7318_13845.
  2,5-Dichloro-carboxymethylenebut-2-en-4-olide <=> 2,5-Dichloro-4-oxohex-2-enedioate. 2,5-Dichloro-carboxymethylenebut-2-en-4-olide + H2O <=> 2,5-Dichloro-4-oxohex-2-enedioate (R06835, EC 3.1.1.45). Catalysed by carboxymethylenebutenolidase: A7318_12110.
  3-Methylsalicylate <=> 2,3-Dihydroxytoluene. 3-Methylsalicylate + Oxygen + NADH + H+ <=> 2,3-Dihydroxytoluene + NAD+ + CO2 + H2O (R06915, EC 1.14.13.1). Catalysed by salicylate hydroxylase: A7318_13845.
  1-Hydroxymethylnaphthalene <=> 1-Naphthaldehyde. 1-Hydroxymethylnaphthalene + NAD+ <=> 1-Naphthaldehyde + NADH + H+ (R06917, EC 1.1.1.1). Catalysed by alcohol dehydrogenase: A7318_17605; S-(hydroxymethyl)glutathione dehydrogenase / alcohol dehydrogenase: A7318_05695; alcohol dehydrogenase: A7318_06225.
  (2-Naphthyl)methanol <=> 2-Naphthaldehyde. (2-Naphthyl)methanol + NAD+ <=> 2-Naphthaldehyde + NADH + H+ (R06927, EC 1.1.1.1). Catalysed by alcohol dehydrogenase: A7318_17605; S-(hydroxymethyl)glutathione dehydrogenase / alcohol dehydrogenase: A7318_05695; alcohol dehydrogenase: A7318_06225.
  4-Hydroxymethylsalicylate <=> 4-Hydroxymethylcatechol. 4-Hydroxymethylsalicylate + Oxygen + NADH + H+ <=> 4-Hydroxymethylcatechol + NAD+ + H2O + CO2 (R06936, EC 1.14.13.1). Catalysed by salicylate hydroxylase: A7318_13845.
  4-Methylsalicylate <=> 4-Methylcatechol. 4-Methylsalicylate + Oxygen + NADH + H+ <=> 4-Methylcatechol + NAD+ + H2O + CO2 (R06939, EC 1.14.13.1). Catalysed by salicylate hydroxylase: A7318_13845.
  Phenylacetonitrile <=> 2-Phenylacetamide. Phenylacetonitrile + H2O <=> 2-Phenylacetamide (R07854, EC 4.2.1.84). Catalysed by nitrile hydratase subunit alpha: A7318_17640; nitrile hydratase subunit beta: A7318_17635.
  2-Phenylacetamide <=> Phenylacetic acid. 2-Phenylacetamide + H2O <=> Phenylacetic acid + Ammonia (R02540, EC 3.5.1.4). Catalysed by amidase: A7318_06140, amiE, A7318_12150, A7318_17645, A7318_20735.
  Phenylacetonitrile <=> Phenylacetic acid. Phenylacetonitrile + 2 H2O <=> Phenylacetic acid + Ammonia (R07855, EC 3.5.5.1). Catalysed by nitrilase: A7318_10980.
  Bromoxynil <=> 3,5-Dibromo-4-hydroxybenzamide. Bromoxynil + H2O <=> 3,5-Dibromo-4-hydroxybenzamide (R07780, EC 4.2.1.84). Catalysed by nitrile hydratase subunit alpha: A7318_17640; nitrile hydratase subunit beta: A7318_17635.
  Benzonitrile <=> Benzoate. Benzonitrile + 2 H2O <=> Benzoate + Ammonia (R05591, EC 3.5.5.1). Catalysed by nitrilase: A7318_10980.
  Benzonitrile <=> Benzamide. Benzonitrile + H2O <=> Benzamide (R05596, EC 4.2.1.84). Catalysed by nitrile hydratase subunit alpha: A7318_17640; nitrile hydratase subunit beta: A7318_17635.
  Benzamide <=> Benzoate. Benzamide + H2O <=> Benzoate + Ammonia (R05590, EC 3.5.1.4). Catalysed by amidase: A7318_06140, amiE, A7318_12150, A7318_17645, A7318_20735.
  Trinitrotoluene <=> 4-Hydroxylamino-2,6-dinitrotoluene. Trinitrotoluene + 2 NADPH + 2 H+ <=> 4-Hydroxylamino-2,6-dinitrotoluene + 2 NADP+ + H2O (R08014, EC 1.-.-.-). Catalysed by N-ethylmaleimide reductase: A7318_10130.
  Trinitrotoluene <=> 4-Hydroxylamino-2,6-dinitrotoluene. Trinitrotoluene + 2 NADH + 2 H+ <=> 4-Hydroxylamino-2,6-dinitrotoluene + 2 NAD+ + H2O (R08017, EC 1.-.-.-). Catalysed by N-ethylmaleimide reductase: A7318_10130.
  Trinitrotoluene <=> 2-Hydroxylamino-4,6-dinitrotoluene. Trinitrotoluene + 2 NADH + 2 H+ <=> 2-Hydroxylamino-4,6-dinitrotoluene + 2 NAD+ + H2O (R08042, EC 1.-.-.-). Catalysed by N-ethylmaleimide reductase: A7318_10130.
  Links (R)-(+)-Citronellal and Citronellate. (R)-(+)-Citronellal + NAD+ + H2O <=> Citronellate + NADH + H+ (R08087, EC 1.2.1.-). Catalysed by citronellol/citronellal dehydrogenase: A7318_18690.
  Citronellate <=> Citronellyl-CoA. Citronellate + CoA + ATP <=> Citronellyl-CoA + AMP + Diphosphate (R08088, EC 6.2.1.-). Catalysed by citronellyl-CoA synthetase: A7318_18420.
  Citronellyl-CoA <=> Geranoyl-CoA. Citronellyl-CoA + Acceptor <=> Geranoyl-CoA + Reduced acceptor (R08089, EC 1.3.99.-). Catalysed by citronellyl-CoA dehydrogenase: A7318_18700.
  Links (S)-(-)-Citronellal and Citronellate. (S)-(-)-Citronellal + NAD+ + H2O <=> Citronellate + NADH + H+ (R08096, EC 1.2.1.-). Catalysed by citronellol/citronellal dehydrogenase: A7318_18690.
  2-Fluorobenzoate <=> 2-Fluorocyclohexadiene-cis,cis-1,2-diol-1-carboxylate. 2-Fluorobenzoate + NADH + H+ + Oxygen <=> 2-Fluorocyclohexadiene-cis,cis-1,2-diol-1-carboxylate + NAD+ (R08100, EC 1.14.12.10). Catalysed by benzoate/toluate 1,2-dioxygenase subunit alpha: A7318_13930; benzoate/toluate 1,2-dioxygenase subunit beta: A7318_13925; benzoate/toluate 1,2-dioxygenase reductase component: A7318_13920.
  2-Fluorobenzoate <=> 6-Fluorocyclohexadiene-cis,cis-1,2-diol-1-carboxylate. 2-Fluorobenzoate + NADH + H+ + Oxygen <=> 6-Fluorocyclohexadiene-cis,cis-1,2-diol-1-carboxylate + NAD+ (R08101, EC 1.14.12.10). Catalysed by benzoate/toluate 1,2-dioxygenase subunit alpha: A7318_13930; benzoate/toluate 1,2-dioxygenase subunit beta: A7318_13925; benzoate/toluate 1,2-dioxygenase reductase component: A7318_13920.
  3-Fluorocatechol <=> 2-Fluoro-cis,cis-muconate. 3-Fluorocatechol + Oxygen <=> 2-Fluoro-cis,cis-muconate (R08114, EC 1.13.11.1). Catalysed by catechol 1,2-dioxygenase: A7318_21385.
  5-Fluoromuconolactone <=> 2-Maleylacetate. 5-Fluoromuconolactone + H2O <=> 2-Maleylacetate + Hydrofluoric acid (R08120, EC 3.1.1.45). Catalysed by carboxymethylenebutenolidase: A7318_12110.
  4-Fluorocatechol <=> 3-Fluoro-cis,cis-muconate. 4-Fluorocatechol + Oxygen <=> 3-Fluoro-cis,cis-muconate (R08115, EC 1.13.11.1). Catalysed by catechol 1,2-dioxygenase: A7318_21385.
  3-Fluoro-cis,cis-muconate <=> 4-Fluoromuconolactone (R08116, EC 5.5.1.1). Catalysed by muconate cycloisomerase: A7318_21375.
  4-Fluoromuconolactone <=> 2-Maleylacetate. 4-Fluoromuconolactone + H2O <=> 2-Maleylacetate + Hydrofluoric acid (R08121, EC 3.1.1.45). Catalysed by carboxymethylenebutenolidase: A7318_12110.
  3-Fluorobenzoate <=> 3-Fluorocyclohexadiene-cis,cis-1,2-diol-1-carboxylate. 3-Fluorobenzoate + NADH + Oxygen + H+ <=> 3-Fluorocyclohexadiene-cis,cis-1,2-diol-1-carboxylate + NAD+ (R08108, EC 1.14.12.10). Catalysed by benzoate/toluate 1,2-dioxygenase subunit alpha: A7318_13930; benzoate/toluate 1,2-dioxygenase subunit beta: A7318_13925; benzoate/toluate 1,2-dioxygenase reductase component: A7318_13920.
  3-Fluorocyclohexadiene-cis,cis-1,2-diol-1-carboxylate <=> 3-Fluorocatechol. 3-Fluorocyclohexadiene-cis,cis-1,2-diol-1-carboxylate + NAD+ <=> 3-Fluorocatechol + NADH + CO2 + H+ (R08111, EC 1.3.1.25). Catalysed by dihydroxycyclohexadiene carboxylate dehydrogenase: benD.
  3-Fluorobenzoate <=> 5-Fluorocyclohexadiene-cis,cis-1,2-diol-1-carboxylate. 3-Fluorobenzoate + NADH + H+ + Oxygen <=> 5-Fluorocyclohexadiene-cis,cis-1,2-diol-1-carboxylate + NAD+ (R08109, EC 1.14.12.10). Catalysed by benzoate/toluate 1,2-dioxygenase subunit alpha: A7318_13930; benzoate/toluate 1,2-dioxygenase subunit beta: A7318_13925; benzoate/toluate 1,2-dioxygenase reductase component: A7318_13920.
  5-Fluorocyclohexadiene-cis,cis-1,2-diol-1-carboxylate <=> 4-Fluorocatechol. 5-Fluorocyclohexadiene-cis,cis-1,2-diol-1-carboxylate + NAD+ <=> 4-Fluorocatechol + NADH + CO2 + H+ (R08112, EC 1.3.1.25). Catalysed by dihydroxycyclohexadiene carboxylate dehydrogenase: benD.
  4-Fluorobenzoate <=> 4-Fluorocyclohexadiene-cis,cis-1,2-diol-1-carboxylate. 4-Fluorobenzoate + NADH + H+ + Oxygen <=> 4-Fluorocyclohexadiene-cis,cis-1,2-diol-1-carboxylate + NAD+ (R08110, EC 1.14.12.10). Catalysed by benzoate/toluate 1,2-dioxygenase subunit alpha: A7318_13930; benzoate/toluate 1,2-dioxygenase subunit beta: A7318_13925; benzoate/toluate 1,2-dioxygenase reductase component: A7318_13920.
  4-Fluorocyclohexadiene-cis,cis-1,2-diol-1-carboxylate <=> 4-Fluorocatechol. 4-Fluorocyclohexadiene-cis,cis-1,2-diol-1-carboxylate + NAD+ <=> 4-Fluorocatechol + NADH + CO2 + H+ (R08113, EC 1.3.1.25). Catalysed by dihydroxycyclohexadiene carboxylate dehydrogenase: benD.
  L-Fucose <=> L-Fucono-1,5-lactone. L-Fucose + NAD+ <=> L-Fucono-1,5-lactone + NADH + H+ (R08926, EC 1.1.1.122). Catalysed by D-threo-aldose 1-dehydrogenase: A7318_11690.
  L-Fucono-1,5-lactone <=> L-Fuconate. L-Fucono-1,5-lactone + H2O <=> L-Fuconate (R10689, EC 3.1.1.120). Catalysed by L-fucono-1,5-lactonase: A7318_11920.
  Tetrachlorocatechol <=> Tetrachloro-cis,cis-muconate. Tetrachlorocatechol + Oxygen <=> Tetrachloro-cis,cis-muconate (R09134, EC 1.13.11.1). Catalysed by catechol 1,2-dioxygenase: A7318_21385.
  2,3,5-Trichlorodienelactone <=> 2,3,5-Trichloromaleylacetate. 2,3,5-Trichlorodienelactone + H2O <=> 2,3,5-Trichloromaleylacetate (R09136, EC 3.1.1.45). Catalysed by carboxymethylenebutenolidase: A7318_12110.
  3-Chloro-2-methyldienelactone <=> 3-Chloro-2-methylmaleylacetate. 3-Chloro-2-methyldienelactone + H2O <=> 3-Chloro-2-methylmaleylacetate (R09220, EC 3.1.1.45). Catalysed by carboxymethylenebutenolidase: A7318_12110.
  2-Chloro-5-methyl-cis-dienelactone <=> 2-Chloro-5-methylmaleylacetate. 2-Chloro-5-methyl-cis-dienelactone + H2O <=> 2-Chloro-5-methylmaleylacetate (R09222, EC 3.1.1.45). Catalysed by carboxymethylenebutenolidase: A7318_12110.
  Ethanol <=> Acetaldehyde. Ethanol + Ubiquinone <=> Acetaldehyde + Ubiquinol (R09479, EC 1.1.5.5). Catalysed by alcohol dehydrogenase (quinone), cytochrome c subunit: A7318_09900, A7318_27655.
  1D-chiro-Inositol <=> 1-Keto-D-chiro-inositol. 1D-chiro-Inositol + NAD+ <=> 1-Keto-D-chiro-inositol + NADH + H+ (R09951, EC 1.1.1.369). Catalysed by myo-inositol 2-dehydrogenase / D-chiro-inositol 1-dehydrogenase: A7318_11600.
  1-Keto-D-chiro-inositol <=> 2,4,6/3,5-Pentahydroxycyclohexanone (R09952, EC 5.3.99.11). Catalysed by 2-keto-myo-inositol isomerase: A7318_11610.
  Links beta-Citronellol and (R)-(+)-Citronellal. beta-Citronellol + NAD+ <=> (R)-(+)-Citronellal + NADH + H+ (R10125, EC 1.1.1.-). Catalysed by citronellol/citronellal dehydrogenase: A7318_18690.
  Links (-)-Citronellol and (S)-(-)-Citronellal. (-)-Citronellol + NAD+ <=> (S)-(-)-Citronellal + NADH + H+ (R10126, EC 1.1.1.-). Catalysed by citronellol/citronellal dehydrogenase: A7318_18690.
  Methanesulfonic acid <=> Sulfite. Methanesulfonic acid + Reduced FMN + Oxygen <=> FMN + Sulfite + H2O + Formaldehyde (R10206, EC 1.14.14.34, 1.14.14.5). Catalysed by FMN reductase: A7318_08685, A7318_25960; alkanesulfonate monooxygenase: A7318_08690, A7318_15235, A7318_25950.
  L-Rhamnose <=> L-Rhamnono-1,4-lactone. L-Rhamnose + NADP+ <=> L-Rhamnono-1,4-lactone + NADPH + H+ (R10788, EC 1.1.1.377, 1.1.1.378). Catalysed by L-rhamnose 1-dehydrogenase: A7318_11935.
  L-Rhamnose <=> L-Rhamnono-1,4-lactone. L-Rhamnose + NAD+ <=> L-Rhamnono-1,4-lactone + NADH + H+ (R10995, EC 1.1.1.378). Catalysed by L-rhamnose 1-dehydrogenase: A7318_11935.
  2-Aminoethylphosphonate <=> Phosphonoacetaldehyde. 2-Aminoethylphosphonate + Oxygen + H2O <=> Phosphonoacetaldehyde + Ammonia + Hydrogen peroxide (R13389, EC 1.5.3.27). Catalysed by 2-(methylaminoethyl)phosphonate oxidase: A7318_25720.
  3,24-Dioxocholest-4-en-26-oyl-CoA <=> 3-Oxochol-4-en-24-oyl-CoA. 3,24-Dioxocholest-4-en-26-oyl-CoA + CoA <=> 3-Oxochol-4-en-24-oyl-CoA + Propanoyl-CoA (R13467, EC 2.3.1.16). Catalysed by acetyl-CoA acyltransferase: fadA, A7318_18350.
  3,22-Dioxochol-4-en-24-oyl-CoA <=> 3-Oxopregnene-20-carboxyl-CoA. 3,22-Dioxochol-4-en-24-oyl-CoA + CoA <=> 3-Oxopregnene-20-carboxyl-CoA + Acetyl-CoA (R13471, EC 2.3.1.16). Catalysed by acetyl-CoA acyltransferase: fadA, A7318_18350.
  3-[(3aS,4S,5R,7aS)-5-Hydroxy-7a-methyl-1-oxooctahydro-1H-inden-4-yl]-3-oxopropanoyl-CoA <=> (3aS,4S,5R,7aS)-5-Hydroxy-7a-methyl-1-oxooctahydro-1H-indene-4-carboxyl-CoA + Acetyl-CoA. 3-[(3aS,4S,5R,7aS)-5-Hydroxy-7a-methyl-1-oxooctahydro-1H-inden-4-yl]-3-oxopropanoyl-CoA + CoA <=> (3aS,4S,5R,7aS)-5-Hydroxy-7a-methyl-1-oxooctahydro-1H-indene-4-carboxyl-CoA + Acetyl-CoA (R13479, EC 2.3.1.16). Catalysed by acetyl-CoA acyltransferase: fadA, A7318_18350.
  9-Carboxy-6-methyl-3,7-dioxononanoyl-CoA <=> 7-Carboxy-4-methyl-5-oxoheptanoyl-CoA. 9-Carboxy-6-methyl-3,7-dioxononanoyl-CoA + CoA <=> 7-Carboxy-4-methyl-5-oxoheptanoyl-CoA + Acetyl-CoA (R13483, EC 2.3.1.16). Catalysed by acetyl-CoA acyltransferase: fadA, A7318_18350.
  Guanidine <=> Carboxyguanidine. ATP + Guanidine + HCO3- <=> ADP + Orthophosphate + Carboxyguanidine (R13626, EC 6.3.4.26). Catalysed by urea/guanidine carboxylase: A7318_20830.

Other genes on the map
  A7318_15620: carnitine dehydratase [K01796; EC 5.1.99.4]
  A7318_21995: ferredoxin, 2Fe-2S type, ISC system [K04755]
  A7318_10870: dimethyl sulfone monooxygenase SfnG [K17228; EC 1.14.14.35]

Modules complete in this genome
  Pentose phosphate pathway (Pentose phosphate cycle) (M00004)
  Pentose phosphate pathway, oxidative phase, glucose-6P => ribulose-5P (M00006)
  Pentose phosphate pathway, non-oxidative phase, fructose-6P => ribose-5P (M00007)
  Entner-Doudoroff pathway, glucose-6P => glyceraldehyde-3P + pyruvate (M00008)
  Assimilatory sulfate reduction, sulfate => H2S (M00176)
  Benzoate degradation, benzoate => catechol / methylbenzoate => methylcatechol (M00551)
  Nicotinate degradation, nicotinate => fumarate (M00622)
  Anthranilate degradation, anthranilate => catechol (M00637)
  Catechol ortho-cleavage, catechol => 3-oxoadipate (M00568)
  Lysine degradation, bacteria, L-lysine => glutarate => succinate/acetyl-CoA (M00957)
  Methylcitrate cycle (M00982)

Related pathways
  Glycolysis / Gluconeogenesis; Citrate cycle (TCA cycle); Pentose phosphate pathway; Fructose and mannose metabolism; Ascorbate and aldarate metabolism; Purine metabolism; Glycine, serine and threonine metabolism; Lysine biosynthesis; Lysine degradation; Tyrosine metabolism; Phenylalanine metabolism; Chlorocyclohexane and chlorobenzene degradation; Benzoate degradation; Fluorobenzoate degradation; Phosphonate and phosphinate metabolism; Inositol phosphate metabolism; Pyruvate metabolism; Dioxin degradation; Xylene degradation; Toluene degradation; Polycyclic aromatic hydrocarbon degradation; Chloroalkane and chloroalkene degradation; Naphthalene degradation; Aminobenzoate degradation; Glyoxylate and dicarboxylate metabolism; Nitrotoluene degradation; Styrene degradation; Methane metabolism; Carbon fixation by Calvin cycle; Other carbon fixation pathways; Vitamin B6 metabolism; Nicotinate and nicotinamide metabolism; Atrazine degradation; Pinene, camphor and geraniol degradation; Nitrogen metabolism; Sulfur metabolism; Caprolactam degradation
